thiamine salvage II in an organism or community that the file does not name
Subsystem of output_orthofinder_from_LF82 (PaulineGHG/aucomana), a genome-scale metabolic model of an organism or community that the file does not name. It holds 3 reactions and 3 genes.

- ATP + 5-(2-hydroxyethyl)-4-methylthiazole → H+ + ADP + 4-methyl-5-(2-phosphooxyethyl)thiazole in the cytosol. hydroxyethylthiazole kinase, encoded by ECIAI1_2178.
- 4-methyl-5-(2-phosphooxyethyl)thiazole + 4-amino-2-methyl-5-(diphosphooxymethyl)pyrimidine + H+ → thiamine phosphate + diphosphate in the cytosol. Thiamine-phosphate pyrophosphorylase, encoded by ECIAI1_4208.
- thiamine phosphate + ATP → thiamine diphosphate + ADP in the cytosol. Thiamine-monophosphate kinase, encoded by ECIAI1_0417.

Genes: ECIAI1_0417, ECIAI1_4208, ECIAI1_2178